One subsystem of Gut microbiome atlas model msp_1458, a genome-scale metabolic model of [Christensenellaceae] bacterium Phil10 (metagenomic species pangenome msp_1458): 3 reactions.
The model file names no subsystems; reactions are grouped by the subsystem or pathway that their identifiers have in BiGG, VMH, KEGG or MetaCyc, so a group may be only a fragment of its pathway.

reaction | equation | compartment | EC | gene rule | PMID
ATP:carbamate phosphotransferase | ADP + Carbamoylphosphate => ATP + H+ + Carbamate | cytosol | 2.7.2.2 | - | -
ammonium-hydroxide:NADP+ oxidoreductase | H2O + 3 NAD + NH4OH => 3 NADH + 3 H+ + Nitrite | cytosol | 1.7.1.4 | - | -
Ferrocytochrome-c:oxygen oxidoreductase | 2 H+ + Nitrite + Cytochrome c2+ => H2O + Cytochrome c3+ + NO | cytosol | 1.7.2.1 | - | -

Subsystem: Nitrogen metabolism